A KEGG organism pathway
Organism: Deferribacter desulfuricans (Prokaryotes > Bacteria > Deferribacterota > Deferribacter)
Derived from the reference map by orthology, which does not show that the pathway is active here.

Reaction sequence 1:
Step 1: IMP => Xanthosine 5'-phosphate. IMP + NAD+ + H2O <=> Xanthosine 5'-phosphate + NADH + H+ (R01130, EC 1.1.1.205). Catalysed by IMP dehydrogenase: guaB (DEFDS_0469).
Step 2: Xanthosine 5'-phosphate => GMP. ATP + Xanthosine 5'-phosphate + Ammonia <=> AMP + Diphosphate + GMP (R01230, EC 6.3.5.2). Catalysed by GMP synthase (glutamine-hydrolysing): guaA (DEFDS_0470). Alternatively: ATP + Xanthosine 5'-phosphate + L-Glutamine + H2O <=> AMP + Diphosphate + GMP + L-Glutamate (R01231, EC 6.3.5.2). Catalysed by GMP synthase (glutamine-hydrolysing): guaA.
Step 3: GMP <=> GDP. ATP + GMP <=> ADP + GDP (R00332, EC 2.7.4.8). Catalysed by guanylate kinase: gmk (DEFDS_1428).
Step 4: GDP <=> GTP. ATP + GDP <=> ADP + GTP (R00330, EC 2.7.4.6). Catalysed by nucleoside-diphosphate kinase: ndk (DEFDS_0089).

Reaction sequence 2:
Step 1: UMP <=> UDP. ATP + UMP <=> ADP + UDP (R00158, EC 2.7.4.22). Catalysed by uridylate kinase: pyrH (DEFDS_0119).
Step 2: UDP <=> UTP. ATP + UDP <=> ADP + UTP (R00156, EC 2.7.4.6). Catalysed by nucleoside-diphosphate kinase: ndk.
Step 3: UTP => CTP. ATP + UTP + Ammonia <=> ADP + Orthophosphate + CTP (R00571, EC 6.3.4.2). Catalysed by CTP synthase: pyrG (DEFDS_1037). Alternatively: ATP + UTP + L-Glutamine + H2O <=> ADP + Orthophosphate + CTP + L-Glutamate (R00573, EC 6.3.4.2). Catalysed by CTP synthase: pyrG.
Step 4: CTP <=> CDP. ATP + CDP <=> ADP + CTP (R00570, EC 2.7.4.6). Catalysed by nucleoside-diphosphate kinase: ndk.

Reaction sequence 3:
Step 1: IMP => N6-(1,2-Dicarboxyethyl)-AMP. GTP + IMP + L-Aspartate <=> GDP + Orthophosphate + N6-(1,2-Dicarboxyethyl)-AMP (R01135, EC 6.3.4.4). Catalysed by adenylosuccinate synthase: purA (DEFDS_2122).
Step 2: N6-(1,2-Dicarboxyethyl)-AMP => AMP. N6-(1,2-Dicarboxyethyl)-AMP <=> Fumarate + AMP (R01083, EC 4.3.2.2). Catalysed by adenylosuccinate lyase: purB (DEFDS_1224).
Step 3: AMP <=> ADP. ATP + AMP <=> 2 ADP (R00127, EC 2.7.4.3). Catalysed by adenylate kinase: DEFDS_1752.
Step 4: ADP <=> ATP. ATP + NDP <=> ADP + Nucleoside triphosphate (R00331, EC 2.7.4.6). Catalysed by nucleoside-diphosphate kinase: ndk.

Reaction sequence 4:
Step 1: ADP => dADP. dADP + Thioredoxin disulfide + H2O <=> Thioredoxin + ADP (R02017, EC 1.17.4.1). Catalysed by ribonucleoside-diphosphate reductase alpha chain: nrdA (DEFDS_1169), DEFDS_P214.
Step 2: dADP <=> dATP. ATP + dADP <=> ADP + dATP (R01137, EC 2.7.4.6). Catalysed by nucleoside-diphosphate kinase: ndk.
Step 3: New starting compound: GDP => dGDP. dGDP + Thioredoxin disulfide + H2O <=> GDP + Thioredoxin (R02019, EC 1.17.4.1). Catalysed by ribonucleoside-diphosphate reductase alpha chain: nrdA, DEFDS_P214.
Step 4: dGDP <=> dGTP. ATP + dGDP <=> ADP + dGTP (R01857, EC 2.7.4.6). Catalysed by nucleoside-diphosphate kinase: ndk.
Step 5: New starting compound: CDP => dCDP. dCDP + Thioredoxin disulfide + H2O <=> Thioredoxin + CDP (R02024, EC 1.17.4.1). Catalysed by ribonucleoside-diphosphate reductase alpha chain: nrdA, DEFDS_P214.
Step 6: dCDP <=> dCTP. ATP + dCDP <=> ADP + dCTP (R02326, EC 2.7.4.6). Catalysed by nucleoside-diphosphate kinase: ndk.
Step 7: New starting compound: UDP <=> dUDP. dUDP + Thioredoxin disulfide + H2O <=> Thioredoxin + UDP (R02018, EC 1.17.4.1). Catalysed by ribonucleoside-diphosphate reductase alpha chain: nrdA, DEFDS_P214.
Step 8: dUDP <=> dUTP. ATP + dUDP <=> ADP + dUTP (R02331, EC 2.7.4.6). Catalysed by nucleoside-diphosphate kinase: ndk.

Reaction sequence 5:
Step 1: UDP <=> dUDP. Reaction R02018 (nrdA, DEFDS_P214), as in step 7 of reaction sequence 4.
Step 2: dUDP <=> dUTP. Reaction R02331 (ndk), as in step 8 of reaction sequence 4.
Step 3: dUTP => dUMP. dUTP + H2O <=> dUMP + Diphosphate (R02100, EC 3.6.1.23). Catalysed by dUTP diphosphatase: DEFDS_1519, DEFDS_P060.
Step 4: dUMP => dTMP. 5,10-Methylenetetrahydrofolate + dUMP + NADPH + H+ <=> Tetrahydrofolate + dTMP + NADP+ (R06613, EC 2.1.1.148). Catalysed by thymidylate synthase (FAD): DEFDS_0098.
Step 5: dTMP => dTDP. ATP + dTMP <=> ADP + dTDP (R02094, EC 2.7.4.9). Catalysed by dTMP kinase: tmk (DEFDS_0069).
Step 6: dTDP <=> dTTP. ATP + dTDP <=> ADP + dTTP (R02093, EC 2.7.4.6). Catalysed by nucleoside-diphosphate kinase: ndk.

Reaction sequence 6 (genes listed for only part of it):
Step 1: AMP => IMP. Reaction R00181. No gene is listed for this step.
Step 2: IMP => Inosine. IMP + H2O <=> Inosine + Orthophosphate (R01126, EC 3.1.3.5). Catalysed by 5'/3'-nucleotidase: DEFDS_1267.
Step 3: From the substrate of step 1: AMP => Adenosine. AMP + H2O <=> Adenosine + Orthophosphate (R00183, EC 3.1.3.5). Catalysed by 5'/3'-nucleotidase: DEFDS_1267.
Step 4: Adenosine => Inosine. Adenosine + H2O <=> Inosine + Ammonia (R01560, EC 3.5.4.4). Catalysed by purine-nucleoside/S-methyl-5'-thioadenosine phosphorylase / adenosine deaminase: DEFDS_0996.
Step 5: Inosine <=> Hypoxanthine. Inosine + Orthophosphate <=> Hypoxanthine + alpha-D-Ribose 1-phosphate (R01863, EC 2.4.2.1). Catalysed by purine-nucleoside/S-methyl-5'-thioadenosine phosphorylase / adenosine deaminase: DEFDS_0996.
Step 6: Hypoxanthine => Xanthine. Reaction R01768 or R01769. No gene is listed for this step.
Step 7: Xanthine => Urate. Reaction R02103 or R02107. No gene is listed for this step.

Reaction sequence 7 (genes listed for only part of it):
Step 1: GMP => Guanosine. GMP + H2O <=> Guanosine + Orthophosphate (R01227, EC 3.1.3.5). Catalysed by 5'/3'-nucleotidase: DEFDS_1267.
Step 2: Guanosine <=> Guanine. Guanosine + Orthophosphate <=> Guanine + alpha-D-Ribose 1-phosphate (R02147, EC 2.4.2.1). Catalysed by purine-nucleoside/S-methyl-5'-thioadenosine phosphorylase / adenosine deaminase: DEFDS_0996.
Step 3: Guanine => Xanthine. Reaction R01676. No gene is listed for this step.
Step 4: Xanthine => Urate. Reaction R02103 or R02107. No gene is listed for this step.

Further reactions:
* Hypoxanthine => IMP. IMP + Diphosphate <=> Hypoxanthine + 5-Phospho-alpha-D-ribose 1-diphosphate (R01132, EC 2.4.2.8). Catalysed by hypoxanthine phosphoribosyltransferase: DEFDS_1028.
* dGTP => Deoxyguanosine. dGTP + H2O <=> Deoxyguanosine + Triphosphate (R01856, EC 3.1.5.1). Catalysed by dGTPase: dgt (DEFDS_0159).
* dGMP => Deoxyguanosine. dGMP + H2O <=> Deoxyguanosine + Orthophosphate (R01968, EC 3.1.3.5). Catalysed by 5'/3'-nucleotidase: DEFDS_1267.
* Guanine => GMP. GMP + Diphosphate <=> Guanine + 5-Phospho-alpha-D-ribose 1-diphosphate (R01229, EC 2.4.2.22, 2.4.2.8). Catalysed by hypoxanthine phosphoribosyltransferase: DEFDS_1028; xanthine phosphoribosyltransferase: DEFDS_0980.
* dGMP <=> dGDP. ATP + dGMP <=> ADP + dGDP (R02090, EC 2.7.4.8). Catalysed by guanylate kinase: gmk.
* Uracil => UMP. UMP + Diphosphate <=> Uracil + 5-Phospho-alpha-D-ribose 1-diphosphate (R00966, EC 2.4.2.9). Catalysed by uracil phosphoribosyltransferase: upp (DEFDS_1106); pyrimidine operon attenuation protein / uracil phosphoribosyltransferase: pyrR (DEFDS_0842).
* UMP => Uridine. UMP + H2O <=> Uridine + Orthophosphate (R00963, EC 3.1.3.5). Catalysed by 5'/3'-nucleotidase: DEFDS_1267.
* CMP => Cytidine. CMP + H2O <=> Cytidine + Orthophosphate (R00511, EC 3.1.3.5). Catalysed by 5'/3'-nucleotidase: DEFDS_1267.
* CMP <=> CDP. ATP + CMP <=> ADP + CDP (R00512, EC 2.7.4.25). Catalysed by CMP/dCMP kinase: cmk (DEFDS_2097).
* dCMP => dUMP. dCMP + H2O <=> dUMP + Ammonia (R01663, EC 3.5.4.12). Catalysed by dCMP deaminase: DEFDS_0486.
* dUMP => dUDP. ATP + dUMP <=> ADP + dUDP (R02098, EC 2.7.4.9). Catalysed by dTMP kinase: tmk.
* dUMP => Deoxyuridine. dUMP + H2O <=> Deoxyuridine + Orthophosphate (R02102, EC 3.1.3.5). Catalysed by 5'/3'-nucleotidase: DEFDS_1267.
* dCMP => Deoxycytidine. dCMP + H2O <=> Deoxycytidine + Orthophosphate (R01664, EC 3.1.3.5). Catalysed by 5'/3'-nucleotidase: DEFDS_1267.
* dCMP <=> dCDP. ATP + dCMP <=> ADP + dCDP (R01665, EC 2.7.4.25). Catalysed by CMP/dCMP kinase: cmk.
* dTMP => Thymidine. dTMP + H2O <=> Thymidine + Orthophosphate (R01569, EC 3.1.3.5). Catalysed by 5'/3'-nucleotidase: DEFDS_1267.
* dTTP => dTMP. dTTP + H2O <=> dTMP + Diphosphate (R11323, EC 3.6.1.9, 3.6.1.-). Catalysed by nucleoside triphosphate diphosphatase: DEFDS_1789; nucleoside triphosphate pyrophosphatase: DEFDS_0643.
* Adenosine <=> Adenine. Adenosine + Orthophosphate <=> Adenine + alpha-D-Ribose 1-phosphate (R01561, EC 2.4.2.1). Catalysed by purine-nucleoside/S-methyl-5'-thioadenosine phosphorylase / adenosine deaminase: DEFDS_0996.
* Xanthine => Xanthosine 5'-phosphate. Xanthosine 5'-phosphate + Diphosphate <=> Xanthine + 5-Phospho-alpha-D-ribose 1-diphosphate (R02142, EC 2.4.2.22, 2.4.2.8). Catalysed by hypoxanthine phosphoribosyltransferase: DEFDS_1028; xanthine phosphoribosyltransferase: DEFDS_0980.
* Xanthosine 5'-phosphate => Xanthosine. Xanthosine 5'-phosphate + H2O <=> Xanthosine + Orthophosphate (R02719, EC 3.1.3.5). Catalysed by 5'/3'-nucleotidase: DEFDS_1267.
* ATP => AMP. ATP + H2O <=> AMP + Diphosphate (R00087, EC 3.6.1.9). Catalysed by nucleoside triphosphate diphosphatase: DEFDS_1789.
* GTP => GMP. GTP + H2O <=> GMP + Diphosphate (R00426, EC 3.6.1.9). Catalysed by nucleoside triphosphate diphosphatase: DEFDS_1789.
* UTP => UMP. UTP + H2O <=> UMP + Diphosphate (R00662, EC 3.6.1.9, 3.6.1.-). Catalysed by nucleoside triphosphate diphosphatase: DEFDS_1789; nucleoside triphosphate pyrophosphatase: DEFDS_0643.
* CTP => CMP. CTP + H2O <=> CMP + Diphosphate (R00515, EC 3.6.1.9, 3.6.1.-). Catalysed by nucleoside triphosphate diphosphatase: DEFDS_1789; nucleoside triphosphate pyrophosphatase: DEFDS_0643.
* XTP => Xanthosine 5'-phosphate. XTP + H2O <=> Xanthosine 5'-phosphate + Diphosphate (R02720, EC 3.6.1.66). Catalysed by XTP/dITP diphosphohydrolase: DEFDS_0447.
* dIDP <=> dITP. ATP + dIDP <=> ADP + dITP (R03530, EC 2.7.4.6). Catalysed by nucleoside-diphosphate kinase: ndk.
* dITP => 2'-Deoxyinosine 5'-phosphate. dITP + H2O <=> 2'-Deoxyinosine 5'-phosphate + Diphosphate (R03531, EC 3.6.1.66). Catalysed by XTP/dITP diphosphohydrolase: DEFDS_0447.
* 2'-Deoxyinosine 5'-phosphate => Deoxyinosine. 2'-Deoxyinosine 5'-phosphate + H2O <=> Deoxyinosine + Orthophosphate (R12958, EC 3.1.3.5). Catalysed by 5'/3'-nucleotidase: DEFDS_1267.
* IDP <=> ITP. ATP + IDP <=> ADP + ITP (R00722, EC 2.7.4.6). Catalysed by nucleoside-diphosphate kinase: ndk.
* dAMP <=> dADP. ATP + dAMP <=> ADP + dADP (R01547, EC 2.7.4.3). Catalysed by adenylate kinase: DEFDS_1752.
* dAMP => Deoxyadenosine. dAMP + H2O <=> Deoxyadenosine + Orthophosphate (R02088, EC 3.1.3.5). Catalysed by 5'/3'-nucleotidase: DEFDS_1267.

The pathway described above: Nucleotide metabolism - Deferribacter desulfuricans
KEGG pathway ddf01232
Class: Pathway map

Modules complete in this genome:
* Adenine ribonucleotide biosynthesis, IMP => ADP,ATP (M00049)
* Guanine ribonucleotide biosynthesis, IMP => GDP,GTP (M00050)
* Pyrimidine ribonucleotide biosynthesis, UMP => UDP/UTP,CDP/CTP (M00052)
